Vitamin B12 metabolism in Staphylococcus aureus subsp aureus M013
Subsystem of AGORA2 Staphylococcus aureus subsp aureus M013, a genome-scale metabolic model of Staphylococcus aureus subsp aureus M013, version 2.01. It holds 11 reactions and 3 genes.

1. Cobinamide adenyltransferase (CBIAT), EC 2.5.1.17
   ATP + Cobinamide + proton <-> Adenosyl cobinamide + triphosphate(5-)  (cytosol)

2. Adenosyl cobinamide kinase (ADOCBIK), EC 2.7.1.156
   Adenosyl cobinamide + ATP -> Adenosyl cobinamide phosphate + ADP + proton  (cytosol)

3. Adenosyl cobinamide phosphate guanyltransferase (ACBIPGT), EC 2.7.1.156
   Adenosyl cobinamide phosphate + GTP + proton -> Adenosine-GDP-cobinamide + Diphosphate  (cytosol)

4. Adenosylcobalamin 5-phosphate synthase (ADOCBLS), EC 3.1.3.73
   Adenosine-GDP-cobinamide + N1-(alpha-D-ribosyl)-5,6-dimethylbenzimidazole -> Adenosylcobalamin + GMP + proton  (cytosol)

5. cob(I)alamin adenosyltransferase (CBLAT), EC 2.5.1.17
   ATP + Cob(I)alamin + proton <-> Adenosylcobalamin + triphosphate(5-)  (cytosol)

6. Oxygen Independent coproporphyrinogen-III oxidase (CPPPGO2), EC 1.3.99.22
   2 S-Adenosyl-L-methionine + Coproporphyrinogen III -> 2 Carbon dioxide + 2 5-Deoxyadenosine + 2 L-methionine + Protoporphyrinogen IX  (cytosol)

7. alpha-ribazole 5-phosphate phosphatase (RZ5PP), EC 3.1.3.-
   N1-(5-Phospho-alpha-D-ribosyl)-5,6-dimethylbenzimidazole + Water -> hydrogenphosphate + N1-(alpha-D-ribosyl)-5,6-dimethylbenzimidazole  (cytosol)

8. S adenosyl L methionine uroporphyrinogen III C methyltransferase (UPP3MT3)
   S-Adenosyl-L-methionine + Uroporphyrinogen III <-> S-Adenosyl-L-homocysteine + proton + Precorrin 1  (cytosol)
   Genes: M013TW_RS12210

9. S adenosyl L methionine precorrin 1 C methyltransferase (P1CM)
   S-Adenosyl-L-methionine + Precorrin 1 <-> S-Adenosyl-L-homocysteine + dihydrosirohydrochlorin  (cytosol)
   Genes: M013TW_RS12210

10. sirohydrochlorin dehydrogenase (NAD) (SHCHD2), EC 1.3.1.76, 2.1.1.107
   dihydrosirohydrochlorin + Nicotinamide adenine dinucleotide -> proton + Nicotinamide adenine dinucleotide - reduced + sirohydrochlorin  (cytosol)
   Genes: 1118959.3.2259_2.peg or 1118959.3.2493_1.peg

11. sirohydrochlorin ferrochelatase (SHCHF), EC 2.1.1.107, 1.3.1.76, 4.99.1.4
   Fe2+ + sirohydrochlorin -> 3 proton + Siroheme  (cytosol)